Transport, periplasmatic in Escherichia coli KTE220 (part 1 of 6)
Subsystem of AGORA2 Escherichia coli KTE220, a genome-scale metabolic model of Escherichia coli KTE220, version 2.01. It holds 1137 reactions.

1. 1,5-Diaminopentane diffusion extracellular to periplasm (15DAPtex)
   1,5-Diaminopentane [extracellular space] <-> 1,5-Diaminopentane [periplasm]

2. Lysine/Cadaverine antiporter, periplasmatic (CADVtpp)
   1,5-Diaminopentane [cytosol] + H+ [periplasm] + L-lysine [periplasm] <-> 1,5-Diaminopentane [periplasm] + H+ [cytosol] + L-lysine [cytosol]

3. L-lysine reversible transport via proton symport, periplasmatic (LYSt2rpp)
   H+ [periplasm] + L-lysine [periplasm] <-> H+ [cytosol] + L-lysine [cytosol]

4. L-lysine transport out via proton antiport (cytoplasm to extracellular), periplasmatic (LYSt3pp)
   H+ [periplasm] + L-lysine [cytosol] -> H+ [cytosol] + L-lysine [periplasm]

5. L-lysine diffusion extracellular to periplasm (LYS_Ltex)
   L-lysine [extracellular space] <-> L-lysine [periplasm]

6. 1,5-Diaminopentane (cadaverine) export, periplasmatic (15DAPtpp)
   1,5-Diaminopentane [cytosol] -> 1,5-Diaminopentane [periplasm]

7. 1-hydroxy S-ibuprofen-glucuronide diffusion extracellular to periplasm (1HIBUPGLU_Stex)
   1-hydroxy S-ibuprofen-glucuronide [extracellular space] <-> 1-hydroxy S-ibuprofen-glucuronide [periplasm]

8. Glucuronate transport in via proton symport (in),1-hydroxy S-ibuprofen-glucuronide, periplasmatic (1HIBUPGLU_St2pp)
   1-hydroxy S-ibuprofen-glucuronide [periplasm] + H+ [periplasm] -> 1-hydroxy S-ibuprofen-glucuronide [cytosol] + H+ [cytosol]

9. beta-glucuronidase reaction product export,1-hydroxy S-ibuprofen, periplasmatic (1HIBUP_Stepp)
   1-hydroxy S-ibuprofen [cytosol] -> 1-hydroxy S-ibuprofen [periplasm]

10. 1-hydroxy S-ibuprofen diffusion extracellular to periplasm (1HIBUP_Stex)
   1-hydroxy S-ibuprofen [extracellular space] <-> 1-hydroxy S-ibuprofen [periplasm]

11. 1-OH-midazolam-glucuronide diffusion extracellular to periplasm (1HMDGLUCtex)
   1-OH-midazolam-glucuronide [extracellular space] <-> 1-OH-midazolam-glucuronide [periplasm]

12. Glucuronate transport in via proton symport 1-OH-midazolam-glucuronide, periplasmatic (1HMDGLUCt2pp)
   1-OH-midazolam-glucuronide [periplasm] + H+ [periplasm] -> 1-OH-midazolam-glucuronide [cytosol] + H+ [cytosol]

13. beta-glucuronidase reaction product export 1-OH-midazolam, periplasmatic (1OHMDZtepp)
   1-OH-midazolam [cytosol] -> 1-OH-midazolam [periplasm]

14. 1-OH-midazolam diffusion extracellular to periplasm (1OHMDZtex)
   1-OH-midazolam [extracellular space] <-> 1-OH-midazolam [periplasm]

15. 2-Dehydro-3-deoxy-D-gluconate diffusion extracellular to periplasm (2DDGLCNtex)
   2-Dehydro-3-deoxy-D-gluconate [extracellular space] <-> 2-Dehydro-3-deoxy-D-gluconate [periplasm]

16. 2-dehydro-3-deoxy-D-gluconate transport via proton symport, reversible, periplasmatic (DDGLCNt2rpp)
   2-Dehydro-3-deoxy-D-gluconate [periplasm] + H+ [periplasm] <-> 2-Dehydro-3-deoxy-D-gluconate [cytosol] + H+ [cytosol]

17. 2-Demethylmenaquinone 8 diffusion extracellular to periplasm (2DMMQ8tex)
   2-Demethylmenaquinone 8 [extracellular space] <-> 2-Demethylmenaquinone 8 [periplasm]

18. 2-Demethylmenaquinone 8 uptake via ABC transporter, periplasmatic (2DMMQ8abcpp)
   2-Demethylmenaquinone 8 [periplasm] + ATP [cytosol] + H2O [cytosol] -> 2-Demethylmenaquinone 8 [cytosol] + ADP [cytosol] + H+ [cytosol] + phosphate [cytosol]

19. 2-hydroxy-atorvastatin-acyl-glucuronide diffusion extracellular to periplasm (2HATVACIDGLUCtex)
   2-hydroxy-atorvastatin-acyl-glucuronide [extracellular space] <-> 2-hydroxy-atorvastatin-acyl-glucuronide [periplasm]

20. Glucuronate transport in via proton symport 2-hydroxy-atorvastatin-acyl-glucuronide, periplasmatic (2HATVACIDGLUCt2pp)
   2-hydroxy-atorvastatin-acyl-glucuronide [periplasm] + H+ [periplasm] -> 2-hydroxy-atorvastatin-acyl-glucuronide [cytosol] + H+ [cytosol]

21. beta-glucuronidase reaction product export 2-hydroxy-atorvastatin-acid / ortho-hydroxy-atorvastatin acid, periplasmatic (2HATVACIDtepp)
   2-hydroxy-atorvastatin-acid / ortho-hydroxy-atorvastatin acid [cytosol] -> 2-hydroxy-atorvastatin-acid / ortho-hydroxy-atorvastatin acid [periplasm]

22. 2-hydroxy-atorvastatin-acid / ortho-hydroxy-atorvastatin acid diffusion extracellular to periplasm (2HATVACIDtex)
   2-hydroxy-atorvastatin-acid / ortho-hydroxy-atorvastatin acid [extracellular space] <-> 2-hydroxy-atorvastatin-acid / ortho-hydroxy-atorvastatin acid [periplasm]

23. 2-hydroxy-atorvastatin-lactone-glucuronide diffusion extracellular to periplasm (2HATVLACGLUCtex)
   2-hydroxy-atorvastatin-lactone-glucuronide [extracellular space] <-> 2-hydroxy-atorvastatin-lactone-glucuronide [periplasm]

24. Glucuronate transport in via proton symport 2-hydroxy-atorvastatin-lactone-glucuronide, periplasmatic (2HATVLACGLUCt2pp)
   2-hydroxy-atorvastatin-lactone-glucuronide [periplasm] + H+ [periplasm] -> 2-hydroxy-atorvastatin-lactone-glucuronide [cytosol] + H+ [cytosol]

25. beta-glucuronidase reaction product export 2-hydroxy-atorvastatin-lactone / ortho-hydroxy-atorvastatin lactone, periplasmatic (2HATVLACtepp)
   2-hydroxy-atorvastatin-lactone / ortho-hydroxy-atorvastatin lactone [cytosol] -> 2-hydroxy-atorvastatin-lactone / ortho-hydroxy-atorvastatin lactone [periplasm]

26. 2-hydroxy-atorvastatin-lactone / ortho-hydroxy-atorvastatin lactone diffusion extracellular to periplasm (2HATVLACtex)
   2-hydroxy-atorvastatin-lactone / ortho-hydroxy-atorvastatin lactone [extracellular space] <-> 2-hydroxy-atorvastatin-lactone / ortho-hydroxy-atorvastatin lactone [periplasm]

27. 2-hydroxy S-ibuprofen-glucuronide diffusion extracellular to periplasm (2HIBUPGLU_Stex)
   2-hydroxy S-ibuprofen-glucuronide [extracellular space] <-> 2-hydroxy S-ibuprofen-glucuronide [periplasm]

28. Glucuronate transport in via proton symport (in),2-hydroxy S-ibuprofen-glucuronide, periplasmatic (2HIBUPGLU_St2pp)
   2-hydroxy S-ibuprofen-glucuronide [periplasm] + H+ [periplasm] -> 2-hydroxy S-ibuprofen-glucuronide [cytosol] + H+ [cytosol]

29. beta-glucuronidase reaction product export,2-hydroxy-S-ibuprofen, periplasmatic (2HIBUP_Stepp)
   2-hydroxy-S-ibuprofen [cytosol] -> 2-hydroxy-S-ibuprofen [periplasm]

30. 2-hydroxy-S-ibuprofen diffusion extracellular to periplasm (2HIBUP_Stex)
   2-hydroxy-S-ibuprofen [extracellular space] <-> 2-hydroxy-S-ibuprofen [periplasm]

31. 2-Hydroxyphenylacetate diffusion extracellular to periplasm (2HYOXPLACtex)
   2-Hydroxyphenylacetate [extracellular space] <-> 2-Hydroxyphenylacetate [periplasm]

32. 2-Hydroxyphenylacetate transport in via proton symport reversible, periplasmatic (2HYOXPLACt2rpp)
   2-Hydroxyphenylacetate [periplasm] + H+ [periplasm] <-> 2-Hydroxyphenylacetate [cytosol] + H+ [cytosol]

33. 2-Oxobutanoate diffusion extracellular to periplasm (2OBUTtex)
   2-Oxobutanoate [extracellular space] <-> 2-Oxobutanoate [periplasm]

34. 2-Oxobutanoate transport via proton symport, reversible, periplasmatic (2OBUTt2rpp)
   2-Oxobutanoate [periplasm] + H+ [periplasm] <-> 2-Oxobutanoate [cytosol] + H+ [cytosol]

35. 2-Hydroxy Carbamazepine Glucuronide diffusion extracellular to periplasm (2OH_CBZ_GLCtex)
   2-Hydroxy Carbamazepine Glucuronide [extracellular space] <-> 2-Hydroxy Carbamazepine Glucuronide [periplasm]

36. Glucuronate transport in via proton symport 2-Hydroxy Carbamazepine Glucuronide, periplasmatic (2OH_CBZ_GLCt2pp)
   2-Hydroxy Carbamazepine Glucuronide [periplasm] + H+ [periplasm] -> 2-Hydroxy Carbamazepine Glucuronide [cytosol] + H+ [cytosol]

37. beta-glucuronidase reaction product export 2-Hydroxycarbamazepine, periplasmatic (2OH_CBZtepp)
   2-Hydroxycarbamazepine [cytosol] -> 2-Hydroxycarbamazepine [periplasm]

38. 2-Hydroxycarbamazepine diffusion extracellular to periplasm (2OH_CBZtex)
   2-Hydroxycarbamazepine [extracellular space] <-> 2-Hydroxycarbamazepine [periplasm]

39. 2-Hydroxymetronidazole Glucuronide diffusion extracellular to periplasm (2OH_MTZ_GLCtex)
   2-Hydroxymetronidazole Glucuronide [extracellular space] <-> 2-Hydroxymetronidazole Glucuronide [periplasm]

40. Glucuronate transport in via proton symport 2-Hydroxymetronidazole Glucuronide, periplasmatic (2OH_MTZ_GLCt2pp)
   2-Hydroxymetronidazole Glucuronide [periplasm] + H+ [periplasm] -> 2-Hydroxymetronidazole Glucuronide [cytosol] + H+ [cytosol]

41. beta-glucuronidase reaction product export 2-Hydroxymetronidazole, periplasmatic (2OH_MTZtepp)
   2-Hydroxymetronidazole [cytosol] -> 2-Hydroxymetronidazole [periplasm]

42. 2-Hydroxymetronidazole diffusion extracellular to periplasm (2OH_MTZtex)
   2-Hydroxymetronidazole [extracellular space] <-> 2-Hydroxymetronidazole [periplasm]

43. 3-hydroxy S-ibuprofen-glucuronide diffusion extracellular to periplasm (3HIBUPGLU_Stex)
   3-hydroxy S-ibuprofen-glucuronide [extracellular space] <-> 3-hydroxy S-ibuprofen-glucuronide [periplasm]

44. Glucuronate transport in via proton symport (in),3-hydroxy S-ibuprofen-glucuronide, periplasmatic (3HIBUPGLU_St2pp)
   3-hydroxy S-ibuprofen-glucuronide [periplasm] + H+ [periplasm] -> 3-hydroxy S-ibuprofen-glucuronide [cytosol] + H+ [cytosol]

45. beta-glucuronidase reaction product export,3-hydroxy S-ibuprofen, periplasmatic (3HIBUP_Stepp)
   3-hydroxy S-ibuprofen [cytosol] -> 3-hydroxy S-ibuprofen [periplasm]

46. 3-hydroxy S-ibuprofen diffusion extracellular to periplasm (3HIBUP_Stex)
   3-hydroxy S-ibuprofen [extracellular space] <-> 3-hydroxy S-ibuprofen [periplasm]

47. beta-glucuronidase reaction product export 3-methoxy-acetaminophen, periplasmatic (3MEACMPtepp)
   3-methoxy-acetaminophen [cytosol] -> 3-methoxy-acetaminophen [periplasm]

48. 3-methoxy-acetaminophen diffusion extracellular to periplasm (3MEACMPtex)
   3-methoxy-acetaminophen [extracellular space] <-> 3-methoxy-acetaminophen [periplasm]

49. 3-Hydroxy Carbamazepine Glucuronide diffusion extracellular to periplasm (3OH_CBZ_GLCtex)
   3-Hydroxy Carbamazepine Glucuronide [extracellular space] <-> 3-Hydroxy Carbamazepine Glucuronide [periplasm]

50. Glucuronate transport in via proton symport 3-Hydroxy Carbamazepine Glucuronide, periplasmatic (3OH_CBZ_GLCt2pp)
   3-Hydroxy Carbamazepine Glucuronide [periplasm] + H+ [periplasm] -> 3-Hydroxy Carbamazepine Glucuronide [cytosol] + H+ [cytosol]

51. beta-glucuronidase reaction product export 3-Hydroxycarbamazepine, periplasmatic (3OH_CBZtepp)
   3-Hydroxycarbamazepine [cytosol] -> 3-Hydroxycarbamazepine [periplasm]

52. 3-Hydroxycarbamazepine diffusion extracellular to periplasm (3OH_CBZtex)
   3-Hydroxycarbamazepine [extracellular space] <-> 3-Hydroxycarbamazepine [periplasm]

53. 3-Hydroxydesloratadine Glucuronide diffusion extracellular to periplasm (3OH_DLOR_GLCtex)
   3-Hydroxydesloratadine Glucuronide [extracellular space] <-> 3-Hydroxydesloratadine Glucuronide [periplasm]

54. Glucuronate transport in via proton symport 3-Hydroxydesloratadine Glucuronide, periplasmatic (3OH_DLOR_GLCt2pp)
   3-Hydroxydesloratadine Glucuronide [periplasm] + H+ [periplasm] -> 3-Hydroxydesloratadine Glucuronide [cytosol] + H+ [cytosol]

55. beta-glucuronidase reaction product export 3-Hydroxydesloratadine, periplasmatic (3OH_DLORtepp)
   3-Hydroxydesloratadine [cytosol] -> 3-Hydroxydesloratadine [periplasm]

56. 3-Hydroxydesloratadine diffusion extracellular to periplasm (3OH_DLORtex)
   3-Hydroxydesloratadine [extracellular space] <-> 3-Hydroxydesloratadine [periplasm]

57. 3-Hydroxy N-Desethylamiodarone Glucuronide (3-Hydroxy_MDEA_Glc) (M15) diffusion extracellular to periplasm (3OH_MDEA_GLCtex)
   3-Hydroxy N-Desethylamiodarone Glucuronide (3-Hydroxy_MDEA_Glc) (M15) [extracellular space] <-> 3-Hydroxy N-Desethylamiodarone Glucuronide (3-Hydroxy_MDEA_Glc) (M15) [periplasm]

58. Glucuronate transport in via proton symport 3-Hydroxy N-Desethylamiodarone Glucuronide (3-Hydroxy_MDEA_Glc) (M15), periplasmatic (3OH_MDEA_GLCt2pp)
   3-Hydroxy N-Desethylamiodarone Glucuronide (3-Hydroxy_MDEA_Glc) (M15) [periplasm] + H+ [periplasm] -> 3-Hydroxy N-Desethylamiodarone Glucuronide (3-Hydroxy_MDEA_Glc) (M15) [cytosol] + H+ [cytosol]

59. beta-glucuronidase reaction product export 3-Hydroxy N-Desethylamiodarone (3-Hydroxy_MDEA) (M8), periplasmatic (3OH_MDEAtepp)
   3-Hydroxy N-Desethylamiodarone (3-Hydroxy_MDEA) (M8) [cytosol] -> 3-Hydroxy N-Desethylamiodarone (3-Hydroxy_MDEA) (M8) [periplasm]

60. 3-Hydroxy N-Desethylamiodarone (3-Hydroxy_MDEA) (M8) diffusion extracellular to periplasm (3OH_MDEAtex)
   3-Hydroxy N-Desethylamiodarone (3-Hydroxy_MDEA) (M8) [extracellular space] <-> 3-Hydroxy N-Desethylamiodarone (3-Hydroxy_MDEA) (M8) [periplasm]

61. 3-Hydroxymorphinan O-Glucuronide diffusion extracellular to periplasm (3OH_MXN_GLCtex)
   3-Hydroxymorphinan O-Glucuronide [extracellular space] <-> 3-Hydroxymorphinan O-Glucuronide [periplasm]

62. Glucuronate transport in via proton symport 3-Hydroxymorphinan O-Glucuronide, periplasmatic (3OH_MXN_GLCt2pp)
   3-Hydroxymorphinan O-Glucuronide [periplasm] + H+ [periplasm] -> 3-Hydroxymorphinan O-Glucuronide [cytosol] + H+ [cytosol]

63. beta-glucuronidase reaction product export 3-Hydroxymorphinan, periplasmatic (3OH_MXNtepp)
   3-Hydroxymorphinan [cytosol] -> 3-Hydroxymorphinan [periplasm]

64. 3-Hydroxymorphinan diffusion extracellular to periplasm (3OH_MXNtex)
   3-Hydroxymorphinan [extracellular space] <-> 3-Hydroxymorphinan [periplasm]

65. 4-Aminobutanoate diffusion extracellular to periplasm (4ABUTtex)
   4-Aminobutanoate [extracellular space] <-> 4-Aminobutanoate [periplasm]

66. 4-aminobutyrate reversible transport in via proton symport, irreversible, periplasmatic (ABUTt2pp)
   4-Aminobutanoate [periplasm] + H+ [periplasm] -> 4-Aminobutanoate [cytosol] + H+ [cytosol]

67. 4-aminobutyrate/glutamate antiport, periplasmatic (GLUABUTt7pp)
   4-Aminobutanoate [cytosol] + L-glutamate [periplasm] <-> 4-Aminobutanoate [periplasm] + L-glutamate [cytosol]

68. 4-Aminobenzoate diffusion extracellular to periplasm (4ABZtex)
   4-Aminobenzoate [extracellular space] <-> 4-Aminobenzoate [periplasm]

69. 4-aminobenzoic acid transport via proton symport, periplasmatic (4ABZt2pp)
   4-Aminobenzoate [periplasm] + H+ [periplasm] -> 4-Aminobenzoate [cytosol] + H+ [cytosol]

70. 4-Dehydroxytempol 1-O-Glucuronide diffusion extracellular to periplasm (4DH_TPNO_1GLCtex)
   4-Dehydroxytempol 1-O-Glucuronide [extracellular space] <-> 4-Dehydroxytempol 1-O-Glucuronide [periplasm]

71. Glucuronate transport in via proton symport 4-Dehydroxytempol 1-O-Glucuronide, periplasmatic (4DH_TPNO_1GLCt2pp)
   4-Dehydroxytempol 1-O-Glucuronide [periplasm] + H+ [periplasm] -> 4-Dehydroxytempol 1-O-Glucuronide [cytosol] + H+ [cytosol]

72. beta-glucuronidase reaction product export 4-Dehydroxytempol, periplasmatic (4DH_TPNOtepp)
   4-Dehydroxytempol [cytosol] -> 4-Dehydroxytempol [periplasm]

73. 4-Dehydroxytempol diffusion extracellular to periplasm (4DH_TPNOtex)
   4-Dehydroxytempol [extracellular space] <-> 4-Dehydroxytempol [periplasm]

74. 4-OH-midazolam-glucuronide diffusion extracellular to periplasm (4HMDGLUCtex)
   4-OH-midazolam-glucuronide [extracellular space] <-> 4-OH-midazolam-glucuronide [periplasm]

75. Glucuronate transport in via proton symport 4-OH-midazolam-glucuronide, periplasmatic (4HMDGLUCt2pp)
   4-OH-midazolam-glucuronide [periplasm] + H+ [periplasm] -> 4-OH-midazolam-glucuronide [cytosol] + H+ [cytosol]

76. beta-glucuronidase reaction product export 4-OH-midazolam, periplasmatic (4OHMDZtepp)
   4-OH-midazolam [cytosol] -> 4-OH-midazolam [periplasm]

77. 4-OH-midazolam diffusion extracellular to periplasm (4OHMDZtex)
   4-OH-midazolam [extracellular space] <-> 4-OH-midazolam [periplasm]

78. 4-Hydroxydiclofenac Glucuronide diffusion extracellular to periplasm (4OH_DCF_GLCtex)
   4-Hydroxydiclofenac Glucuronide [extracellular space] <-> 4-Hydroxydiclofenac Glucuronide [periplasm]

79. Glucuronate transport in via proton symport 4-Hydroxydiclofenac Glucuronide, periplasmatic (4OH_DCF_GLCt2pp)
   4-Hydroxydiclofenac Glucuronide [periplasm] + H+ [periplasm] -> 4-Hydroxydiclofenac Glucuronide [cytosol] + H+ [cytosol]

80. beta-glucuronidase reaction product export 4-Hydroxydiclofenac, periplasmatic (4OH_DCFtepp)
   4-Hydroxydiclofenac [cytosol] -> 4-Hydroxydiclofenac [periplasm]

81. 4-Hydroxydiclofenac diffusion extracellular to periplasm (4OH_DCFtex)
   4-Hydroxydiclofenac [extracellular space] <-> 4-Hydroxydiclofenac [periplasm]

82. 4-Hydroxybenzyl Ketoprofen Glucuronide diffusion extracellular to periplasm (4OH_KP_GLCtex)
   4-Hydroxybenzyl Ketoprofen Glucuronide [extracellular space] <-> 4-Hydroxybenzyl Ketoprofen Glucuronide [periplasm]

83. Glucuronate transport in via proton symport 4-Hydroxybenzyl Ketoprofen Glucuronide, periplasmatic (4OH_KP_GLCt2pp)
   4-Hydroxybenzyl Ketoprofen Glucuronide [periplasm] + H+ [periplasm] -> 4-Hydroxybenzyl Ketoprofen Glucuronide [cytosol] + H+ [cytosol]

84. beta-glucuronidase reaction product export 4-Hydroxybenzyl Ketoprofen, periplasmatic (4OH_KPtepp)
   4-Hydroxybenzyl Ketoprofen [cytosol] -> 4-Hydroxybenzyl Ketoprofen [periplasm]

85. 4-Hydroxybenzyl Ketoprofen diffusion extracellular to periplasm (4OH_KPtex)
   4-Hydroxybenzyl Ketoprofen [extracellular space] <-> 4-Hydroxybenzyl Ketoprofen [periplasm]

86. 4-Hydroxy Levamisole Glucuronide diffusion extracellular to periplasm (4OH_LEVOLE_GLCtex)
   4-Hydroxy Levamisole Glucuronide [extracellular space] <-> 4-Hydroxy Levamisole Glucuronide [periplasm]

87. Glucuronate transport in via proton symport 4-Hydroxy Levamisole Glucuronide, periplasmatic (4OH_LEVOLE_GLCt2pp)
   4-Hydroxy Levamisole Glucuronide [periplasm] + H+ [periplasm] -> 4-Hydroxy Levamisole Glucuronide [cytosol] + H+ [cytosol]

88. beta-glucuronidase reaction product export 4-Hydroxy Levamisole (M1), periplasmatic (4OH_LEVOLEtepp)
   4-Hydroxy Levamisole (M1) [cytosol] -> 4-Hydroxy Levamisole (M1) [periplasm]

89. 4-Hydroxy Levamisole (M1) diffusion extracellular to periplasm (4OH_LEVOLEtex)
   4-Hydroxy Levamisole (M1) [extracellular space] <-> 4-Hydroxy Levamisole (M1) [periplasm]

90. 4-Hydroxymethamphetamine Glucuronide diffusion extracellular to periplasm (4OH_METH_GLCtex)
   4-Hydroxymethamphetamine Glucuronide [extracellular space] <-> 4-Hydroxymethamphetamine Glucuronide [periplasm]

91. Glucuronate transport in via proton symport 4-Hydroxymethamphetamine Glucuronide, periplasmatic (4OH_METH_GLCt2pp)
   4-Hydroxymethamphetamine Glucuronide [periplasm] + H+ [periplasm] -> 4-Hydroxymethamphetamine Glucuronide [cytosol] + H+ [cytosol]

92. beta-glucuronidase reaction product export 4-Hydroxymethamphetamine, periplasmatic (4OH_METHtepp)
   4-Hydroxymethamphetamine [cytosol] -> 4-Hydroxymethamphetamine [periplasm]

93. 4-Hydroxymethamphetamine diffusion extracellular to periplasm (4OH_METHtex)
   4-Hydroxymethamphetamine [extracellular space] <-> 4-Hydroxymethamphetamine [periplasm]

94. 4-Hydroxypropranolol Glucuronide diffusion extracellular to periplasm (4OH_PROPL_GLCtex)
   4-Hydroxypropranolol Glucuronide [extracellular space] <-> 4-Hydroxypropranolol Glucuronide [periplasm]

95. Glucuronate transport in via proton symport 4-Hydroxypropranolol Glucuronide, periplasmatic (4OH_PROPL_GLCt2pp)
   4-Hydroxypropranolol Glucuronide [periplasm] + H+ [periplasm] -> 4-Hydroxypropranolol Glucuronide [cytosol] + H+ [cytosol]

96. beta-glucuronidase reaction product export 4-Hydroxypropanolol, periplasmatic (4OH_PROPLtepp)
   4-Hydroxypropanolol [cytosol] -> 4-Hydroxypropanolol [periplasm]

97. 4-Hydroxypropanolol diffusion extracellular to periplasm (4OH_PROPLtex)
   4-Hydroxypropanolol [extracellular space] <-> 4-Hydroxypropanolol [periplasm]

98. 4-Hydroxy Triazolam Glucuronide diffusion extracellular to periplasm (4OH_TRZ_GLCtex)
   4-Hydroxy Triazolam Glucuronide [extracellular space] <-> 4-Hydroxy Triazolam Glucuronide [periplasm]

99. Glucuronate transport in via proton symport 4-Hydroxy Triazolam Glucuronide, periplasmatic (4OH_TRZ_GLCt2pp)
   4-Hydroxy Triazolam Glucuronide [periplasm] + H+ [periplasm] -> 4-Hydroxy Triazolam Glucuronide [cytosol] + H+ [cytosol]

100. beta-glucuronidase reaction product export 4-Hydroxytriazolam, periplasmatic (4OH_TRZtepp)
   4-Hydroxytriazolam [cytosol] -> 4-Hydroxytriazolam [periplasm]

101. 4-Hydroxytriazolam diffusion extracellular to periplasm (4OH_TRZtex)
   4-Hydroxytriazolam [extracellular space] <-> 4-Hydroxytriazolam [periplasm]

102. 4-Hydroxyvoriconazole Glucuronide diffusion extracellular to periplasm (4OH_VCZ_GLCtex)
   4-Hydroxyvoriconazole Glucuronide [extracellular space] <-> 4-Hydroxyvoriconazole Glucuronide [periplasm]

103. Glucuronate transport in via proton symport 4-Hydroxyvoriconazole Glucuronide, periplasmatic (4OH_VCZ_GLCt2pp)
   4-Hydroxyvoriconazole Glucuronide [periplasm] + H+ [periplasm] -> 4-Hydroxyvoriconazole Glucuronide [cytosol] + H+ [cytosol]

104. beta-glucuronidase reaction product export 4-Hydroxyvoriconazole, periplasmatic (4OH_VCZtepp)
   4-Hydroxyvoriconazole [cytosol] -> 4-Hydroxyvoriconazole [periplasm]

105. 4-Hydroxyvoriconazole diffusion extracellular to periplasm (4OH_VCZtex)
   4-Hydroxyvoriconazole [extracellular space] <-> 4-Hydroxyvoriconazole [periplasm]

106. 5-aminosalicylic acid (Mesalamine) diffusion extracellular to periplasm (5ASAtex)
   5-Aminosalicylic Acid (Mesalamine) [extracellular space] <-> 5-Aminosalicylic Acid (Mesalamine) [periplasm]

107. 5-aminosalicylic acid permease, periplasmatic (5ASAppp)
   5-Aminosalicylic Acid (Mesalamine) [periplasm] <-> 5-Aminosalicylic Acid (Mesalamine) [cytosol]

108. 5-Fluorouracil diffusion extracellular to periplasm (5FURAtex)
   5-Fluorouracil [extracellular space] <-> 5-Fluorouracil [periplasm]

109. 5-Fluorouracil transport via Faciliated Diffusion, periplasmatic (5FURAtpp)
   5-Fluorouracil [periplasm] <-> 5-Fluorouracil [cytosol]

110. 5-Methyltetrahydrofolate diffusion extracellular to periplasm (5MTHFtex)
   5-Methyltetrahydrofolate [extracellular space] <-> 5-Methyltetrahydrofolate [periplasm]

111. 5-hydroxy-fluvastatin-glucuronide diffusion extracellular to periplasm (5OHFVSGLUtex)
   5-hydroxy-fluvastatin-glucuronide [extracellular space] <-> 5-hydroxy-fluvastatin-glucuronide [periplasm]

112. Glucuronate transport in via proton symport 5-hydroxy-fluvastatin-glucuronide, periplasmatic (5OHFVSGLUt2pp)
   5-hydroxy-fluvastatin-glucuronide [periplasm] + H+ [periplasm] -> 5-hydroxy-fluvastatin-glucuronide [cytosol] + H+ [cytosol]

113. beta-glucuronidase reaction product export 5-hydroxy-fluvastatin, periplasmatic (5OHFVStepp)
   5-hydroxy-fluvastatin [cytosol] -> 5-hydroxy-fluvastatin [periplasm]

114. 5-hydroxy-fluvastatin diffusion extracellular to periplasm (5OHFVStex)
   5-hydroxy-fluvastatin [extracellular space] <-> 5-hydroxy-fluvastatin [periplasm]

115. 5-Hydroxy-Sulfapyridine-O-Glucuronide diffusion extracellular to periplasm (5OH_SULFP_GLCtex)
   5-Hydroxy-Sulfapyridine-O-Glucuronide [extracellular space] <-> 5-Hydroxy-Sulfapyridine-O-Glucuronide [periplasm]

116. Glucuronate transport in via proton symport 5-Hydroxy-Sulfapyridine-O-Glucuronide, periplasmatic (5OH_SULFP_GLCt2pp)
   5-Hydroxy-Sulfapyridine-O-Glucuronide [periplasm] + H+ [periplasm] -> 5-Hydroxy-Sulfapyridine-O-Glucuronide [cytosol] + H+ [cytosol]

117. beta-glucuronidase reaction product export 5-Hydroxy-Sulfapyridine, periplasmatic (5OH_SULFPtepp)
   5-Hydroxy-Sulfapyridine [cytosol] -> 5-Hydroxy-Sulfapyridine [periplasm]

118. 5-Hydroxy-Sulfapyridine diffusion extracellular to periplasm (5OH_SULFPtex)
   5-Hydroxy-Sulfapyridine [extracellular space] <-> 5-Hydroxy-Sulfapyridine [periplasm]

119. 6-beta-OH-gliclazide-glucuronide diffusion extracellular to periplasm (6BHGLZGLCtex)
   6-beta-OH-gliclazide-glucuronide [extracellular space] <-> 6-beta-OH-gliclazide-glucuronide [periplasm]

120. Glucuronate transport in via proton symport 6-beta-OH-gliclazide-glucuronide, periplasmatic (6BHGLZGLCt2pp)
   6-beta-OH-gliclazide-glucuronide [periplasm] + H+ [periplasm] -> 6-beta-OH-gliclazide-glucuronide [cytosol] + H+ [cytosol]

121. beta-glucuronidase reaction product export 6-beta-OH-gliclazide, periplasmatic (6BHGLZtepp)
   6-beta-OH-gliclazide [cytosol] -> 6-beta-OH-gliclazide [periplasm]

122. 6-beta-OH-gliclazide diffusion extracellular to periplasm (6BHGLZtex)
   6-beta-OH-gliclazide [extracellular space] <-> 6-beta-OH-gliclazide [periplasm]

123. 6-hydroxy-fluvastatin-glucuronide diffusion extracellular to periplasm (6OHFVSGLUtex)
   6-hydroxy-fluvastatin-glucuronide [extracellular space] <-> 6-hydroxy-fluvastatin-glucuronide [periplasm]

124. Glucuronate transport in via proton symport 6-hydroxy-fluvastatin-glucuronide, periplasmatic (6OHFVSGLUt2pp)
   6-hydroxy-fluvastatin-glucuronide [periplasm] + H+ [periplasm] -> 6-hydroxy-fluvastatin-glucuronide [cytosol] + H+ [cytosol]

125. beta-glucuronidase reaction product export 6-hydroxy-fluvastatin, periplasmatic (6OHFVStepp)
   6-hydroxy-fluvastatin [cytosol] -> 6-hydroxy-fluvastatin [periplasm]

126. 6-hydroxy-fluvastatin diffusion extracellular to periplasm (6OHFVStex)
   6-hydroxy-fluvastatin [extracellular space] <-> 6-hydroxy-fluvastatin [periplasm]

127. 7-beta-OH-gliclazide-glucuronide diffusion extracellular to periplasm (7BHGLZGLCtex)
   7-beta-OH-gliclazide-glucuronide [extracellular space] <-> 7-beta-OH-gliclazide-glucuronide [periplasm]

128. Glucuronate transport in via proton symport (in),7-beta-OH-gliclazide-glucuronide, periplasmatic (7BHGLZGLCt2pp)
   7-beta-OH-gliclazide-glucuronide [periplasm] + H+ [periplasm] -> 7-beta-OH-gliclazide-glucuronide [cytosol] + H+ [cytosol]

129. beta-glucuronidase reaction product export,7-beta-OH-gliclazide, periplasmatic (7BHGLZtepp)
   7-beta-OH-gliclazide [cytosol] -> 7-beta-OH-gliclazide [periplasm]

130. 7-beta-OH-gliclazide diffusion extracellular to periplasm (7BHGLZtex)
   7-beta-OH-gliclazide [extracellular space] <-> 7-beta-OH-gliclazide [periplasm]

131. 7-Dehydrochenodeoxycholate diffusion extracellular to periplasm (7DHCDCHOLtex)
   7-Dehydrochenodeoxycholate [extracellular space] <-> 7-Dehydrochenodeoxycholate [periplasm]

132. 3alpha,12alpha-Dihydroxy-7-oxo-5beta-cholanate diffusion extracellular to periplasm (7OCHOLATEtex)
   3alpha,12alpha-Dihydroxy-7-oxo-5beta-cholanate [extracellular space] <-> 3alpha,12alpha-Dihydroxy-7-oxo-5beta-cholanate [periplasm]

133. Bile acid transport, 7-Dehydrocholate, periplasmatic (BIACt4pp)
   3alpha,12alpha-Dihydroxy-7-oxo-5beta-cholanate [periplasm] + H+ [periplasm] <-> 3alpha,12alpha-Dihydroxy-7-oxo-5beta-cholanate [cytosol] + H+ [cytosol]

134. 7-hydroxy-Efavirenz Glucuronide diffusion extracellular to periplasm (7OH_EFV_GLCtex)
   7-hydroxy-Efavirenz Glucuronide [extracellular space] <-> 7-hydroxy-Efavirenz Glucuronide [periplasm]

135. Glucuronate transport in via proton symport 7-hydroxy-Efavirenz Glucuronide, periplasmatic (7OH_EFV_GLCt2pp)
   7-hydroxy-Efavirenz Glucuronide [periplasm] + H+ [periplasm] -> 7-hydroxy-Efavirenz Glucuronide [cytosol] + H+ [cytosol]

136. beta-glucuronidase reaction product export 7-hydroxy-Efavirenz, periplasmatic (7OH_EFVtepp)
   7-hydroxy-Efavirenz [cytosol] -> 7-hydroxy-Efavirenz [periplasm]

137. 7-hydroxy-Efavirenz diffusion extracellular to periplasm (7OH_EFVtex)
   7-hydroxy-Efavirenz [extracellular space] <-> 7-hydroxy-Efavirenz [periplasm]

138. 8,14-Dihydroxyefavirenz Glucuronide diffusion extracellular to periplasm (814DIOH_EFV_GLCtex)
   8,14-Dihydroxyefavirenz Glucuronide [extracellular space] <-> 8,14-Dihydroxyefavirenz Glucuronide [periplasm]

139. Glucuronate transport in via proton symport 8 14-Dihydroxyefavirenz Glucuronide, periplasmatic (814DIOH_EFV_GLCt2pp)
   8,14-Dihydroxyefavirenz Glucuronide [periplasm] + H+ [periplasm] -> 8,14-Dihydroxyefavirenz Glucuronide [cytosol] + H+ [cytosol]

140. beta-glucuronidase reaction product export 8 14-Dihydroxyefavirenz, periplasmatic (814DIOH_EFVtepp)
   8,14-Dihydroxyefavirenz [cytosol] -> 8,14-Dihydroxyefavirenz [periplasm]

141. 8,14-Dihydroxyefavirenz diffusion extracellular to periplasm (814DIOH_EFVtex)
   8,14-Dihydroxyefavirenz [extracellular space] <-> 8,14-Dihydroxyefavirenz [periplasm]

142. 8-hydroxy-Efavirenz Glucuronide diffusion extracellular to periplasm (8OH_EFV_GLCtex)
   8-hydroxy-Efavirenz Glucuronide [extracellular space] <-> 8-hydroxy-Efavirenz Glucuronide [periplasm]

143. Glucuronate transport in via proton symport 8-hydroxy-Efavirenz Glucuronide, periplasmatic (8OH_EFV_GLCt2pp)
   8-hydroxy-Efavirenz Glucuronide [periplasm] + H+ [periplasm] -> 8-hydroxy-Efavirenz Glucuronide [cytosol] + H+ [cytosol]

144. beta-glucuronidase reaction product export 8-hydroxy-Efavirenz, periplasmatic (8OH_EFVtepp)
   8-hydroxy-Efavirenz [cytosol] -> 8-hydroxy-Efavirenz [periplasm]

145. 8-hydroxy-Efavirenz diffusion extracellular to periplasm (8OH_EFVtex)
   8-hydroxy-Efavirenz [extracellular space] <-> 8-hydroxy-Efavirenz [periplasm]

146. N-Acetyl-5-Aminosalicylic Acid permease, periplasmatic (AC5ASAppp)
   N-Acetyl-5-Aminosalicylic Acid [cytosol] <-> N-Acetyl-5-Aminosalicylic Acid [periplasm]

147. N-Acetyl-5-Aminosalicylic Acid diffusion extracellular to periplasm (AC5ASAtex)
   N-Acetyl-5-Aminosalicylic Acid [extracellular space] <-> N-Acetyl-5-Aminosalicylic Acid [periplasm]

148. acetoacetate diffusion extracellular to periplasm (ACACtex)
   Acetoacetate [extracellular space] <-> Acetoacetate [periplasm]

149. Acetoacetate Transport via Proton Symport, periplasmatic (ACACt2pp)
   Acetoacetate [periplasm] + H+ [periplasm] <-> Acetoacetate [cytosol] + H+ [cytosol]

150. acetaldehyde diffusion extracellular to periplasm (ACALDtex)
   Acetaldehyde [extracellular space] <-> Acetaldehyde [periplasm]

151. Acetaldehyde Reversible Transport, periplasmatic (ACALDtpp)
   Acetaldehyde [periplasm] <-> Acetaldehyde [cytosol]

152. N-acetyl-D-glucosamine diffusion extracellular to periplasm (ACGAMtex)
   N-acetyl-D-glucosamine [extracellular space] <-> N-acetyl-D-glucosamine [periplasm]

153. N-Acetyl-D-glucosamine transport via PEP:Pyr PTS, periplasmatic (ACGAptspp)
   N-acetyl-D-glucosamine [periplasm] + Phosphoenolpyruvate [cytosol] -> N-acetyl-D-glucosamine 6-phosphate(2-) [cytosol] + Pyruvate [cytosol]

154. N-Acetylisoniazid permease, periplasmatic (ACISNZDppp)
   N-Acetylisoniazid [cytosol] <-> N-Acetylisoniazid [periplasm]

155. N-Acetylisoniazid diffusion extracellular to periplasm (ACISNZDtex)
   N-Acetylisoniazid [extracellular space] <-> N-Acetylisoniazid [periplasm]

156. Acetaminophen glucuronide diffusion extracellular to periplasm (ACMPGLUtex)
   Acetaminophen glucuronide [extracellular space] <-> Acetaminophen glucuronide [periplasm]

157. Glucuronate transport in via proton symport Acetaminophen glucuronide, periplasmatic (ACMPGLUt2pp)
   Acetaminophen glucuronide [periplasm] + H+ [periplasm] -> Acetaminophen glucuronide [cytosol] + H+ [cytosol]

158. Acetaminophen Glucuronide diffusion extracellular to periplasm (ACMP_GLCtex)
   Acetaminophen Glucuronide [extracellular space] <-> Acetaminophen Glucuronide [periplasm]

159. Glucuronate transport in via proton symport Acetaminophen Glucuronide, periplasmatic (ACMP_GLCt2pp)
   Acetaminophen Glucuronide [periplasm] + H+ [periplasm] -> Acetaminophen Glucuronide [cytosol] + H+ [cytosol]

160. beta-glucuronidase reaction product export Acetaminophen, periplasmatic (ACMPtepp)
   acetaminophen/ paracetamol [cytosol] -> acetaminophen/ paracetamol [periplasm]

161. acetaminophen/ paracetamol diffusion extracellular to periplasm (ACMPtex)
   acetaminophen/ paracetamol [extracellular space] <-> acetaminophen/ paracetamol [periplasm]

162. Acetyl 4-Aminobenzoylglycine Glucuronide diffusion extracellular to periplasm (AC_AMN_B_GLY_GLCtex)
   Acetyl 4-Aminobenzoylglycine Glucuronide [extracellular space] <-> Acetyl 4-Aminobenzoylglycine Glucuronide [periplasm]

163. Glucuronate transport in via proton symport Acetyl 4-Aminobenzoylglycine Glucuronide, periplasmatic (AC_AMN_B_GLY_GLCt2pp)
   Acetyl 4-Aminobenzoylglycine Glucuronide [periplasm] + H+ [periplasm] -> Acetyl 4-Aminobenzoylglycine Glucuronide [cytosol] + H+ [cytosol]

164. beta-glucuronidase reaction product export Acetyl 4-Aminobenzoylglycine, periplasmatic (AC_AMN_B_GLYtepp)
   Acetyl 4-Aminobenzoylglycine [cytosol] -> Acetyl 4-Aminobenzoylglycine [periplasm]

165. Acetyl 4-Aminobenzoylglycine diffusion extracellular to periplasm (AC_AMN_B_GLYtex)
   Acetyl 4-Aminobenzoylglycine [extracellular space] <-> Acetyl 4-Aminobenzoylglycine [periplasm]

166. acetate diffusion extracellular to periplasm (ACtex)
   Acetate [extracellular space] <-> Acetate [periplasm]

167. acetate transporter, periplasmatic (ACtrpp)
   Acetate [periplasm] <-> Acetate [cytosol]

168. Adenosine diffusion extracellular to periplasm (ADNtex)
   Adenosine [extracellular space] <-> Adenosine [periplasm]

169. Adenosine Transport Cnt3, periplasmatic (ADNCNT3tcpp)
   Adenosine [periplasm] + H+ [periplasm] <-> Adenosine [cytosol] + H+ [cytosol]

170. Adenosylcobalamin diffusion extracellular to periplasm (ADOCBLtex)
   Adenosylcobalamin [extracellular space] <-> Adenosylcobalamin [periplasm]

171. Adenosylcobalamin transport via ABC system, periplasmatic (ADOCBLabcpp)
   Adenosylcobalamin [periplasm] + ATP [cytosol] + H2O [cytosol] -> Adenosylcobalamin [cytosol] + ADP [cytosol] + H+ [cytosol] + phosphate [cytosol]

172. Release of B12 by SIMPle Diffusion, periplasmatic (CBLTDepp)
   Adenosylcobalamin [cytosol] -> Adenosylcobalamin [periplasm]

173. 2-Oxoglutarate diffusion extracellular to periplasm (AKGtex)
   2-Oxoglutarate [extracellular space] <-> 2-Oxoglutarate [periplasm]

174. 2-oxoglutarate reversible transport via symport, periplasmatic (AKGt2rpp)
   2-Oxoglutarate [periplasm] + H+ [periplasm] <-> 2-Oxoglutarate [cytosol] + H+ [cytosol]